Pathway: Metabolic pathways - Streptomyces hygroscopicus subsp. jinggangensis TL01 (part 2 of 10)
KEGG pathway sho01100
Organism: Streptomyces hygroscopicus subsp. jinggangensis TL01 (Prokaryotes > Bacteria > Actinomycetota > Streptomyces)
Projected from a reference pathway through KEGG orthologs, so not all of it need apply to this organism.

[Cobalamin biosynthesis, cobyrinate a,c-diamide => cobalamin (module M00122, complete in this genome)]
Alternative to steps 3-4: Adenosyl cobyrinate hexaamide <=> Adenosyl cobinamide phosphate. Adenosyl cobyrinate hexaamide + D-1-Aminopropan-2-ol O-phosphate + ATP <=> Adenosyl cobinamide phosphate + ADP + Orthophosphate (R06529, EC 6.3.1.10). Catalysed by adenosylcobinamide-phosphate synthase: SHJGH_3070.
5) Adenosyl cobinamide phosphate <=> Adenosine-GDP-cobinamide. Adenosyl cobinamide phosphate + GTP <=> Adenosine-GDP-cobinamide + Diphosphate (R05222, EC 2.7.7.62). Catalysed by adenosylcobinamide kinase / adenosylcobinamide-phosphate guanylyltransferase: SHJGH_3417.
6) New starting compound: Dimethylbenzimidazole <=> N1-(5-Phospho-alpha-D-ribosyl)-5,6-dimethylbenzimidazole. Nicotinate D-ribonucleotide + Dimethylbenzimidazole <=> Nicotinate + N1-(5-Phospho-alpha-D-ribosyl)-5,6-dimethylbenzimidazole + H+ (R04148, EC 2.4.2.21). Catalysed by nicotinate-nucleotide--dimethylbenzimidazole phosphoribosyltransferase: SHJGH_2739, SHJGH_3419.
7) N1-(5-Phospho-alpha-D-ribosyl)-5,6-dimethylbenzimidazole <=> alpha-Ribazole. N1-(5-Phospho-alpha-D-ribosyl)-5,6-dimethylbenzimidazole + H2O <=> alpha-Ribazole + Orthophosphate (R04594, EC 3.1.3.73). Catalysed by ribonuclease H / adenosylcobalamin/alpha-ribazole phosphatase: SHJGH_3554.
8) Adenosine-GDP-cobinamide + alpha-Ribazole <=> Cobamide coenzyme. Cobamide coenzyme + GMP <=> Adenosine-GDP-cobinamide + alpha-Ribazole (R05223, EC 2.7.8.26). Catalysed by adenosylcobinamide-GDP ribazoletransferase: SHJGH_3422.

[Gluconeogenesis, oxaloacetate => fructose-6P (module M00003, complete in this genome)]
1) Oxaloacetate <=> Phosphoenolpyruvate. GTP + Oxaloacetate <=> GDP + Phosphoenolpyruvate + CO2 (R00431, EC 4.1.1.32). Catalysed by phosphoenolpyruvate carboxykinase (GTP): SHJGH_5842. Alternatively: ITP + Oxaloacetate <=> IDP + Phosphoenolpyruvate + CO2 (R00726, EC 4.1.1.32). Catalysed by phosphoenolpyruvate carboxykinase (GTP): SHJGH_5842.
2) Phosphoenolpyruvate <=> 2-Phospho-D-glycerate. Reaction R00658 (SHJGH_4327), as in step 9 of module M00001.
3) 2-Phospho-D-glycerate <=> 3-Phospho-D-glycerate. Reaction R01518 (SHJGH_4634), as in step 8 of module M00001.
4) 3-Phospho-D-glycerate <=> 3-Phospho-D-glyceroyl phosphate. Reaction R01512 (SHJGH_3167), as in step 7 of module M00001.
5) 3-Phospho-D-glyceroyl phosphate <=> D-Glyceraldehyde 3-phosphate. Reaction R01061 (SHJGH_1334, SHJGH_1590, SHJGH_1800, SHJGH_3168), as in step 6 of module M00001.
6) D-Glyceraldehyde 3-phosphate <=> Glycerone phosphate. Reaction R01015 (SHJGH_3166), as in step 5 of module M00001.
7) Glycerone phosphate + D-Glyceraldehyde 3-phosphate <=> D-Fructose 1,6-bisphosphate. Reaction R01068 (SHJGH_2271, SHJGH_5149), as in step 4 of module M00001.
8) D-Fructose 1,6-bisphosphate <=> D-Fructose 6-phosphate. D-Fructose 1,6-bisphosphate + H2O <=> D-Fructose 6-phosphate + Orthophosphate (R00762, EC 3.1.3.11). Catalysed by fructose-1,6-bisphosphatase II: SHJGH_5906.

[Methionine biosynthesis, aspartate => homoserine => methionine (module M00017, complete in this genome)]
1) L-Aspartate <=> 4-Phospho-L-aspartate. Reaction R00480 (SHJGH_5173), as in step 1 of module M00016.
2) 4-Phospho-L-aspartate <=> L-Aspartate 4-semialdehyde. Reaction R02291 (SHJGH_3907, SHJGH_5174), as in step 2 of module M00016.
3) L-Aspartate 4-semialdehyde <=> L-Homoserine. L-Homoserine + NAD+ <=> L-Aspartate 4-semialdehyde + NADH + H+ (R01773, EC 1.1.1.3). Catalysed by homoserine dehydrogenase: SHJGH_6196. Alternatively: L-Homoserine + NADP+ <=> L-Aspartate 4-semialdehyde + NADPH + H+ (R01775, EC 1.1.1.3). Catalysed by homoserine dehydrogenase: SHJGH_6196.
4) L-Homoserine <=> O-Succinyl-L-homoserine. Succinyl-CoA + L-Homoserine <=> CoA + O-Succinyl-L-homoserine (R01777, EC 2.3.1.46). Catalysed by homoserine O-acetyltransferase/O-succinyltransferase: SHJGH_1174.
5) O-Succinyl-L-homoserine <=> L-Cystathionine. O-Succinyl-L-homoserine + L-Cysteine <=> L-Cystathionine + Succinate (R03260, EC 2.5.1.48). Catalysed by cystathionine gamma-synthase: SHJGH_5825.
6) From the product of step 3: L-Homoserine <=> O-Phospho-L-homoserine. ATP + L-Homoserine <=> ADP + O-Phospho-L-homoserine (R01771, EC 2.7.1.39). Catalysed by homoserine kinase: SHJGH_6198.
7) O-Phospho-L-homoserine <=> L-Cystathionine. Reaction R13363. No gene is listed for this step.
8) L-Cystathionine <=> L-Homocysteine. L-Cystathionine + H2O <=> L-Homocysteine + Ammonia + Pyruvate (R01286, EC 4.4.1.13). Catalysed by cysteine-S-conjugate beta-lyase: SHJGH_8144.
9) L-Homocysteine <=> L-Methionine. 5-Methyltetrahydrofolate + L-Homocysteine <=> Tetrahydrofolate + L-Methionine (R00946, EC 2.1.1.13). Catalysed by 5-methyltetrahydrofolate--homocysteine methyltransferase: SHJGH_2860.

[C5 isoprenoid biosynthesis, non-mevalonate pathway (module M00096, complete in this genome)]
1) D-Glyceraldehyde 3-phosphate + Pyruvate <=> 1-Deoxy-D-xylulose 5-phosphate. Pyruvate + D-Glyceraldehyde 3-phosphate <=> 1-Deoxy-D-xylulose 5-phosphate + CO2 (R05636, EC 2.2.1.7). Catalysed by 1-deoxy-D-xylulose-5-phosphate synthase: SHJGH_6845, SHJGH_7419.
2) 1-Deoxy-D-xylulose 5-phosphate <=> 2-C-Methyl-D-erythritol 4-phosphate. 2-C-Methyl-D-erythritol 4-phosphate + NADP+ <=> 1-Deoxy-D-xylulose 5-phosphate + NADPH + H+ (R05688, EC 1.1.1.267). Catalysed by 1-deoxy-D-xylulose-5-phosphate reductoisomerase: SHJGH_6543.
3) 2-C-Methyl-D-erythritol 4-phosphate <=> 4-(Cytidine 5'-diphospho)-2-C-methyl-D-erythritol. 2-C-Methyl-D-erythritol 4-phosphate + CTP <=> 4-(Cytidine 5'-diphospho)-2-C-methyl-D-erythritol + Diphosphate (R05633, EC 2.7.7.60). Catalysed by 2-C-methyl-D-erythritol 4-phosphate cytidylyltransferase: SHJGH_4622.
4) 4-(Cytidine 5'-diphospho)-2-C-methyl-D-erythritol <=> 2-Phospho-4-(cytidine 5'-diphospho)-2-C-methyl-D-erythritol. 4-(Cytidine 5'-diphospho)-2-C-methyl-D-erythritol + ATP <=> 2-Phospho-4-(cytidine 5'-diphospho)-2-C-methyl-D-erythritol + ADP (R05634, EC 2.7.1.148). Catalysed by 4-diphosphocytidyl-2-C-methyl-D-erythritol kinase: SHJGH_4381.
5) 2-Phospho-4-(cytidine 5'-diphospho)-2-C-methyl-D-erythritol <=> 2-C-Methyl-D-erythritol 2,4-cyclodiphosphate. 2-Phospho-4-(cytidine 5'-diphospho)-2-C-methyl-D-erythritol <=> 2-C-Methyl-D-erythritol 2,4-cyclodiphosphate + CMP (R05637, EC 4.6.1.12). Catalysed by 2-C-methyl-D-erythritol 2,4-cyclodiphosphate synthase: SHJGH_4621.
6) 2-C-Methyl-D-erythritol 2,4-cyclodiphosphate <=> 1-Hydroxy-2-methyl-2-butenyl 4-diphosphate. 2-C-Methyl-D-erythritol 2,4-cyclodiphosphate + 2 Reduced ferredoxin <=> 1-Hydroxy-2-methyl-2-butenyl 4-diphosphate + H2O + 2 Oxidized ferredoxin (R08689, EC 1.17.7.1). Catalysed by (E)-4-hydroxy-3-methylbut-2-enyl-diphosphate synthase: SHJGH_6545, SHJGH_7418. Alternatively: 1-Hydroxy-2-methyl-2-butenyl 4-diphosphate + H2O + Oxidized flavodoxin <=> 2-C-Methyl-D-erythritol 2,4-cyclodiphosphate + Reduced flavodoxin (R10859, EC 1.17.7.3). Catalysed by (E)-4-hydroxy-3-methylbut-2-enyl-diphosphate synthase: SHJGH_6545, SHJGH_7418.
7) 1-Hydroxy-2-methyl-2-butenyl 4-diphosphate <=> Isopentenyl diphosphate. 1-Hydroxy-2-methyl-2-butenyl 4-diphosphate + 2 Reduced ferredoxin + 2 H+ <=> Isopentenyl diphosphate + 2 Oxidized ferredoxin + H2O (R05884, EC 1.17.7.4). Catalysed by 4-hydroxy-3-methylbut-2-en-1-yl diphosphate reductase: SHJGH_5912.
8) Isopentenyl diphosphate <=> Dimethylallyl diphosphate (R01123, EC 5.3.3.2). Catalysed by isopentenyl-diphosphate Delta-isomerase: SHJGH_7401.

[Type II polyketide backbone biosynthesis, acyl-CoA + malonyl-CoA => polyketide (module M00778, complete in this genome)]
1) Malonyl-CoA <=> 3,5,7,9,11,13,15-Heptaoxo-hexadecanoyl-[acp]. 8 Malonyl-CoA + Acyl-carrier protein <=> 3,5,7,9,11,13,15-Heptaoxo-hexadecanoyl-[acp] + 8 CO2 + 8 CoA (R09258, EC 2.3.1.-). Catalysed by minimal PKS ketosynthase (KS/KS alpha): SHJGH_1024; minimal PKS chain-length factor (CLF/KS beta): SHJGH_1023; minimal PKS acyl carrier protein: SHJGH_1022.
2) 3,5,7,9,11,13,15-Heptaoxo-hexadecanoyl-[acp] <=> 7,9,12-Octaketide intermediate 1 (R09259). Catalysed by minimal PKS ketosynthase (KS/KS alpha): SHJGH_1024; minimal PKS chain-length factor (CLF/KS beta): SHJGH_1023; minimal PKS acyl carrier protein: SHJGH_1022.
3) 7,9,12-Octaketide intermediate 1 <=> 7,9,12-Octaketide intermediate 2. Reaction R09262. No gene is listed for this step.
4) 7,9,12-Octaketide intermediate 2 <=> 7,9,12-Octaketide intermediate 3. 7,9,12-Octaketide intermediate 2 <=> 7,9,12-Octaketide intermediate 3 + 2 H2O (R09265, EC 4.2.1.-). Catalysed by aromatase: SHJGH_1032.
5) 7,9,12-Octaketide intermediate 3 <=> Octaketide bicyclic intermediate. Reaction R09305. No gene is listed for this step.
6) From the substrate of step 1: Malonamoyl-[acyl-carrier protein] + Malonyl-CoA <=> 18-Carbamoyl-3,5,7,9,11,13,15,17-octaoxooctadecanoyl-[acp]. Malonamoyl-[acyl-carrier protein] + 8 Malonyl-CoA <=> 18-Carbamoyl-3,5,7,9,11,13,15,17-octaoxooctadecanoyl-[acp] + 8 CO2 + 8 CoA (R11516, EC 2.3.1.260). Catalysed by minimal PKS ketosynthase (KS/KS alpha): SHJGH_1024; minimal PKS chain-length factor (CLF/KS beta): SHJGH_1023; minimal PKS acyl carrier protein: SHJGH_1022.
7) 18-Carbamoyl-3,5,7,9,11,13,15,17-octaoxooctadecanoyl-[acp] <=> C-9 Reduced nonaketamide. Reaction R06642. No gene is listed for this step.
8) C-9 Reduced nonaketamide <=> Nonaketamide monocyclic intermediate. Reaction R09187. No gene is listed for this step.
9) Nonaketamide monocyclic intermediate <=> Nonaketamide tricyclic intermediate (R09188). Catalysed by cyclase: SHJGH_1026.
10) From the substrate of step 6: Malonyl-CoA <=> 3,5,7,9,11,13,15,17,19-Nonaoxo-eicosanoyl-[acp]. 10 Malonyl-CoA + Acyl-carrier protein <=> 3,5,7,9,11,13,15,17,19-Nonaoxo-eicosanoyl-[acp] + 10 CO2 + 10 CoA (R06643, EC 2.3.1.235, 2.3.1.-). Catalysed by minimal PKS ketosynthase (KS/KS alpha): SHJGH_1024; minimal PKS chain-length factor (CLF/KS beta): SHJGH_1023; minimal PKS acyl carrier protein: SHJGH_1022.
11) 3,5,7,9,11,13,15,17,19-Nonaoxo-eicosanoyl-[acp] <=> 7,9,12-Decaketide intermediate 1. Reaction R09260. No gene is listed for this step.
12) 7,9,12-Decaketide intermediate 1 <=> 7,9,12-Decaketide intermediate 2. Reaction R09263. No gene is listed for this step.
13) 7,9,12-Decaketide intermediate 2 <=> 7,9,12-Decaketide intermediate 3. Reaction R09266. No gene is listed for this step.
14) 7,9,12-Decaketide intermediate 3 <=> Deoxynogalonate (R09325). Catalysed by cyclase: SHJGH_1026.
15) From the product of step 10: 3,5,7,9,11,13,15,17,19-Nonaoxo-eicosanoyl-[acp] <=> 7,12-Decaketide intermediate 1. 3,5,7,9,11,13,15,17,19-Nonaoxo-eicosanoyl-[acp] <=> 7,12-Decaketide intermediate 1 + H2O (R09268, EC 4.2.1.-). Catalysed by C7-C12 aromatase (ARO/CYC): SHJGH_1037.
16) 7,12-Decaketide intermediate 1 <=> Decaketide tricyclic intermediate (R09350). Catalysed by cyclase: SHJGH_1026.
17) From the product of step 10: 3,5,7,9,11,13,15,17,19-Nonaoxo-eicosanoyl-[acp] <=> 9,14-Decaketide intermediate 1. Reaction R09269. No gene is listed for this step.

[Heme biosynthesis, bacteria, glutamyl-tRNA => coproporphyrin III => heme (module M00926, complete in this genome)]
1) L-Glutamyl-tRNA(Glu) <=> (S)-4-Amino-5-oxopentanoate. L-Glutamyl-tRNA(Glu) + NADPH + H+ <=> (S)-4-Amino-5-oxopentanoate + tRNA(Glu) + NADP+ (R04109, EC 1.2.1.70). Catalysed by glutamyl-tRNA reductase: SHJGH_5367.
2) (S)-4-Amino-5-oxopentanoate <=> 5-Aminolevulinate. 5-Aminolevulinate <=> (S)-4-Amino-5-oxopentanoate (R02272, EC 5.4.3.8). Catalysed by glutamate-1-semialdehyde 2,1-aminomutase: SHJGH_1815, SHJGH_5420, SHJGH_6747.
3) 5-Aminolevulinate <=> Porphobilinogen. 2 5-Aminolevulinate <=> Porphobilinogen + 2 H2O (R00036, EC 4.2.1.24). Catalysed by porphobilinogen synthase: SHJGH_5370.
4) Porphobilinogen <=> Hydroxymethylbilane. 4 Porphobilinogen + H2O <=> Hydroxymethylbilane + 4 Ammonia (R00084, EC 2.5.1.61). Catalysed by hydroxymethylbilane synthase: SHJGH_1852, SHJGH_5368.
5) Hydroxymethylbilane <=> Uroporphyrinogen III. Hydroxymethylbilane <=> Uroporphyrinogen III + H2O (R03165, EC 4.2.1.75). Catalysed by uroporphyrinogen-III synthase: SHJGH_4193; uroporphyrinogen III methyltransferase / synthase: SHJGH_5369.
6) Uroporphyrinogen III <=> Coproporphyrinogen III. Uroporphyrinogen III <=> Coproporphyrinogen III + 4 CO2 (R03197, EC 4.1.1.37). Catalysed by uroporphyrinogen decarboxylase: SHJGH_6856.
7) Coproporphyrinogen III <=> Coproporphyrin III. Coproporphyrinogen III + 3 Oxygen <=> Coproporphyrin III + 3 Hydrogen peroxide (R04178, EC 1.3.3.15). Catalysed by protoporphyrinogen/coproporphyrinogen III oxidase: SHJGH_6861.
8) Coproporphyrin III <=> Fe-coproporphyrin III. Fe-coproporphyrin III + 2 H+ <=> Coproporphyrin III + Fe2+ (R11329, EC 4.99.1.9). Catalysed by protoporphyrin/coproporphyrin ferrochelatase: SHJGH_6717.
9) Fe-coproporphyrin III <=> Heme. Fe-coproporphyrin III + 2 Hydrogen peroxide <=> Heme + 2 CO2 + 4 H2O (R11522, EC 1.3.98.5). Catalysed by hydrogen peroxide-dependent heme synthase: SHJGH_6862.

[Deoxyribonucleotide biosynthesis, ADP/GDP/CDP/UDP => dATP/dGTP/dCTP/dUTP (module M00053, complete in this genome)]
1) ADP <=> dADP. dADP + Thioredoxin disulfide + H2O <=> Thioredoxin + ADP (R02017, EC 1.17.4.1). Catalysed by ribonucleoside-diphosphate reductase alpha chain: SHJGH_3545, SHJGH_6102, SHJGH_6663; ribonucleoside-diphosphate reductase beta chain: SHJGH_3546, SHJGH_6101.
2) dADP <=> dATP. ATP + dADP <=> ADP + dATP (R01137, EC 2.7.4.6). Catalysed by nucleoside-diphosphate kinase: SHJGH_3869.
3) New starting compound: GDP <=> dGDP. dGDP + Thioredoxin disulfide + H2O <=> GDP + Thioredoxin (R02019, EC 1.17.4.1). Catalysed by ribonucleoside-diphosphate reductase alpha chain: SHJGH_3545, SHJGH_6102, SHJGH_6663; ribonucleoside-diphosphate reductase beta chain: SHJGH_3546, SHJGH_6101.
4) dGDP <=> dGTP. ATP + dGDP <=> ADP + dGTP (R01857, EC 2.7.4.6). Catalysed by nucleoside-diphosphate kinase: SHJGH_3869.
5) New starting compound: CDP <=> dCDP. dCDP + Thioredoxin disulfide + H2O <=> Thioredoxin + CDP (R02024, EC 1.17.4.1). Catalysed by ribonucleoside-diphosphate reductase alpha chain: SHJGH_3545, SHJGH_6102, SHJGH_6663; ribonucleoside-diphosphate reductase beta chain: SHJGH_3546, SHJGH_6101.
6) dCDP <=> dCTP. ATP + dCDP <=> ADP + dCTP (R02326, EC 2.7.4.6). Catalysed by nucleoside-diphosphate kinase: SHJGH_3869.
7) New starting compound: UDP <=> dUDP. dUDP + Thioredoxin disulfide + H2O <=> Thioredoxin + UDP (R02018, EC 1.17.4.1). Catalysed by ribonucleoside-diphosphate reductase alpha chain: SHJGH_3545, SHJGH_6102, SHJGH_6663; ribonucleoside-diphosphate reductase beta chain: SHJGH_3546, SHJGH_6101.
8) dUDP <=> dUTP. ATP + dUDP <=> ADP + dUTP (R02331, EC 2.7.4.6). Catalysed by nucleoside-diphosphate kinase: SHJGH_3869.

[Siroheme biosynthesis, glutamyl-tRNA => siroheme (module M00846, complete in this genome)]
1) L-Glutamyl-tRNA(Glu) <=> (S)-4-Amino-5-oxopentanoate. Reaction R04109 (SHJGH_5367), as in step 1 of module M00926.
2) (S)-4-Amino-5-oxopentanoate <=> 5-Aminolevulinate. Reaction R02272 (SHJGH_1815, SHJGH_5420, SHJGH_6747), as in step 2 of module M00926.
3) 5-Aminolevulinate <=> Porphobilinogen. Reaction R00036 (SHJGH_5370), as in step 3 of module M00926.
4) Porphobilinogen <=> Hydroxymethylbilane. Reaction R00084 (SHJGH_1852, SHJGH_5368), as in step 4 of module M00926.
5) Hydroxymethylbilane <=> Uroporphyrinogen III. Reaction R03165 (SHJGH_4193, SHJGH_5369), as in step 5 of module M00926.
6) Uroporphyrinogen III <=> Precorrin 2. 2 S-Adenosyl-L-methionine + Uroporphyrinogen III <=> 2 S-Adenosyl-L-homocysteine + Precorrin 2 (R03194, EC 2.1.1.107). Catalysed by uroporphyrin-III C-methyltransferase / precorrin-2 dehydrogenase / sirohydrochlorin ferrochelatase: SHJGH_2738; uroporphyrinogen III methyltransferase / synthase: SHJGH_5369.
7) Precorrin 2 <=> Sirohydrochlorin. Precorrin 2 + NAD+ <=> Sirohydrochlorin + NADH + H+ (R03947, EC 1.3.1.76). Catalysed by uroporphyrin-III C-methyltransferase / precorrin-2 dehydrogenase / sirohydrochlorin ferrochelatase: SHJGH_2738.
8) Sirohydrochlorin <=> Siroheme. Siroheme + 2 H+ <=> Fe2+ + Sirohydrochlorin (R02864, EC 4.99.1.4). Catalysed by uroporphyrin-III C-methyltransferase / precorrin-2 dehydrogenase / sirohydrochlorin ferrochelatase: SHJGH_2738.

[Validamycin A biosynthesis, sedoheptulopyranose-7P => validamycin A (module M00815, complete in this genome)]
1) alpha-D-Sedoheptulopyranose 7-phosphate <=> 2-epi-5-epi-Valiolone. alpha-D-Sedoheptulopyranose 7-phosphate <=> 2-epi-5-epi-Valiolone + Orthophosphate (R10937, EC 4.2.3.152). Catalysed by 2-epi-5-epi-valiolone synthase: SHJGH_0110.
2) 2-epi-5-epi-Valiolone <=> 5-epi-Valiolone (R11079, EC 5.1.3.33). Catalysed by 2-epi-5-epi-valiolone epimerase: SHJGH_0113.
3) 5-epi-Valiolone <=> Valienone. 5-epi-Valiolone <=> Valienone + H2O (R11233, EC 4.2.1.-). Catalysed by 5-epi-valiolone dehydratase: SHJGH_0109.
4) Valienone <=> Valienone 7-phosphate. Valienone + ATP <=> Valienone 7-phosphate + ADP (R11234, EC 2.7.1.214). Catalysed by C7-cyclitol 7-kinase: SHJGH_0112.
5) Valienone 7-phosphate <=> Validone 7-phosphate (R11236). Catalysed by cyclitol reductase: SHJGH_0106.
6) Validone 7-phosphate <=> Validamine 7-phosphate (R11238). Catalysed by validone 7-phosphate aminotransferase: SHJGH_0107.
7) New starting compound: Validoxylamine A 7'-phosphate <=> Validoxylamine A. Validoxylamine A 7'-phosphate + H2O <=> Validoxylamine A + Orthophosphate (R11240, EC 3.1.3.101). Catalysed by validoxylamine A 7'-phosphate phosphatase: SHJGH_0105.
8) Validoxylamine A <=> Validamycin A. Validoxylamine A + UDP-glucose <=> Validamycin A + UDP (R11241, EC 2.4.1.338). Catalysed by validoxylamine A glucosyltransferase: SHJGH_0116.

[UDP-MurNAc biosynthesis, Fru-6P => UDP-MurNAc (module M00995, complete in this genome)]
1) D-Fructose 6-phosphate <=> D-Glucosamine 6-phosphate. L-Glutamine + D-Fructose 6-phosphate <=> L-Glutamate + D-Glucosamine 6-phosphate (R00768, EC 2.6.1.16). Catalysed by glutamine---fructose-6-phosphate transaminase (isomerizing): SHJGH_4056, SHJGH_5600.
2) D-Glucosamine 6-phosphate <=> alpha-D-Glucosamine 1-phosphate. alpha-D-Glucosamine 1-phosphate <=> D-Glucosamine 6-phosphate (R02060, EC 5.4.2.10). Catalysed by phosphoglucosamine mutase: SHJGH_5597.
3) alpha-D-Glucosamine 1-phosphate <=> N-Acetyl-alpha-D-glucosamine 1-phosphate. Acetyl-CoA + alpha-D-Glucosamine 1-phosphate <=> CoA + N-Acetyl-alpha-D-glucosamine 1-phosphate (R05332, EC 2.3.1.157). Catalysed by bifunctional UDP-N-acetylglucosamine pyrophosphorylase / glucosamine-1-phosphate N-acetyltransferase: SHJGH_4356.
4) N-Acetyl-alpha-D-glucosamine 1-phosphate <=> UDP-N-acetyl-alpha-D-glucosamine. UTP + N-Acetyl-alpha-D-glucosamine 1-phosphate <=> Diphosphate + UDP-N-acetyl-alpha-D-glucosamine (R00416, EC 2.7.7.23). Catalysed by bifunctional UDP-N-acetylglucosamine pyrophosphorylase / glucosamine-1-phosphate N-acetyltransferase: SHJGH_4356.
5) UDP-N-acetyl-alpha-D-glucosamine <=> UDP-N-acetyl-3-(1-carboxyvinyl)-D-glucosamine. Phosphoenolpyruvate + UDP-N-acetyl-alpha-D-glucosamine <=> UDP-N-acetyl-3-(1-carboxyvinyl)-D-glucosamine + Orthophosphate (R00660, EC 2.5.1.7). Catalysed by UDP-N-acetylglucosamine 1-carboxyvinyltransferase: SHJGH_4185, SHJGH_6829.
6) UDP-N-acetyl-3-(1-carboxyvinyl)-D-glucosamine <=> UDP-N-acetylmuramate. UDP-N-acetylmuramate + NAD+ <=> UDP-N-acetyl-3-(1-carboxyvinyl)-D-glucosamine + NADH + H+ (R03191, EC 1.3.1.98). Catalysed by UDP-N-acetylmuramate dehydrogenase: SHJGH_5530. Alternatively: UDP-N-acetylmuramate + NADP+ <=> UDP-N-acetyl-3-(1-carboxyvinyl)-D-glucosamine + NADPH + H+ (R03192, EC 1.3.1.98). Catalysed by UDP-N-acetylmuramate dehydrogenase: SHJGH_5530.

[Lycopene biosynthesis, geranylgeranyl-PP => lycopene (module M00097, complete in this genome)]
1) Geranylgeranyl diphosphate <=> Prephytoene diphosphate. 2 Geranylgeranyl diphosphate <=> Diphosphate + Prephytoene diphosphate (R02065, EC 2.5.1.32). Catalysed by 15-cis-phytoene synthase: SHJGH_0657, SHJGH_0723, SHJGH_1443, SHJGH_7412.
2) Prephytoene diphosphate <=> 15-cis-Phytoene. Prephytoene diphosphate <=> Diphosphate + 15-cis-Phytoene (R04218, EC 2.5.1.32). Catalysed by 15-cis-phytoene synthase: SHJGH_0657, SHJGH_0723, SHJGH_1443, SHJGH_7412.
3) 15-cis-Phytoene <=> 15,9'-dicis-Phytofluene. Reaction R09653. No gene is listed for this step.
4) 15,9'-dicis-Phytofluene <=> 9,15,9'-tricis-zeta-Carotene. Reaction R09654. No gene is listed for this step.
5) 9,15,9'-tricis-zeta-Carotene <=> 9,9'-dicis-zeta-Carotene. Reaction R09655. No gene is listed for this step.
6) 9,9'-dicis-zeta-Carotene <=> 7,9,9'-tricis-Neurosporene. Reaction R09656. No gene is listed for this step.
7) 7,9,9'-tricis-Neurosporene <=> 7,9,7',9'-tetracis-Lycopene. Reaction R09658. No gene is listed for this step.
8) 7,9,7',9'-tetracis-Lycopene <=> Lycopene. Reaction R07512. No gene is listed for this step.
9) From the product of step 2: 15-cis-Phytoene <=> all-trans-Phytofluene. 15-cis-Phytoene + Acceptor <=> all-trans-Phytofluene + Reduced acceptor (R09692, EC 1.3.99.28, 1.3.99.29, 1.3.99.31). Catalysed by phytoene desaturase: SHJGH_1442.
10) all-trans-Phytofluene <=> all-trans-zeta-Carotene. all-trans-Phytofluene + Acceptor <=> all-trans-zeta-Carotene + Reduced acceptor (R04787, EC 1.3.99.28, 1.3.99.29, 1.3.99.31). Catalysed by phytoene desaturase: SHJGH_1442.
11) all-trans-zeta-Carotene <=> all-trans-Neurosporene. all-trans-zeta-Carotene + Reduced acceptor + Oxygen <=> all-trans-Neurosporene + 2 H2O + Acceptor (R04798, EC 1.3.99.26, 1.3.99.28, 1.3.99.31). Catalysed by phytoene desaturase: SHJGH_1442.
12) all-trans-Neurosporene <=> Lycopene. all-trans-Neurosporene + Reduced acceptor + Oxygen <=> Lycopene + Acceptor + 2 H2O (R04800, EC 1.3.99.26, 1.3.99.31). Catalysed by phytoene desaturase: SHJGH_1442.

[Purine degradation, xanthine => urea (module M00546, complete in this genome)]
1) Xanthine <=> Urate. Xanthine + NAD+ + H2O <=> Urate + NADH + H+ (R02103, EC 1.17.1.4). Catalysed by xanthine dehydrogenase YagR molybdenum-binding subunit: SHJGH_0508, SHJGH_7535; xanthine dehydrogenase YagS FAD-binding subunit: SHJGH_0509, SHJGH_7534; xanthine dehydrogenase YagT iron-sulfur-binding subunit: SHJGH_0510, SHJGH_7533.
2) Urate <=> 5-Hydroxyisourate. Urate + Oxygen + H2O <=> 5-Hydroxyisourate + Hydrogen peroxide (R02106, EC 1.7.3.3). Catalysed by urate oxidase: SHJGH_7031.
3) 5-Hydroxyisourate <=> 5-Hydroxy-2-oxo-4-ureido-2,5-dihydro-1H-imidazole-5-carboxylate. 5-Hydroxyisourate + H2O <=> 5-Hydroxy-2-oxo-4-ureido-2,5-dihydro-1H-imidazole-5-carboxylate (R06601, EC 3.5.2.17). Catalysed by 5-hydroxyisourate hydrolase: SHJGH_7030.
4) 5-Hydroxy-2-oxo-4-ureido-2,5-dihydro-1H-imidazole-5-carboxylate <=> (S)-Allantoin. 5-Hydroxy-2-oxo-4-ureido-2,5-dihydro-1H-imidazole-5-carboxylate <=> (S)-Allantoin + CO2 (R06604, EC 4.1.1.97). Catalysed by 2-oxo-4-hydroxy-4-carboxy-5-ureidoimidazoline decarboxylase: SHJGH_5743, SHJGH_7029.
5) (S)-Allantoin <=> Allantoate. (S)-Allantoin + H2O <=> Allantoate (R02425, EC 3.5.2.5). Catalysed by allantoinase: SHJGH_7056.
6) Allantoate <=> Urea. Allantoate + H2O <=> (S)-Ureidoglycolate + Urea (R02422, EC 3.5.3.4). Catalysed by allantoicase: SHJGH_7057.

[Pyrimidine deoxyribonucleotide biosynthesis, UDP => dTTP (module M00938, complete in this genome)]
1) UDP <=> dUDP. Reaction R02018 (SHJGH_3545, SHJGH_6102, SHJGH_6663, SHJGH_3546, SHJGH_6101), as in step 7 of module M00053.
2) dUDP <=> dUTP. Reaction R02331 (SHJGH_3869), as in step 8 of module M00053.
3) dUTP <=> dUMP. dUTP + H2O <=> dUMP + Diphosphate (R02100, EC 3.6.1.23). Catalysed by dUTP diphosphatase: SHJGH_6726.
4) dUMP <=> dTMP. 5,10-Methylenetetrahydrofolate + dUMP + NADPH + H+ <=> Tetrahydrofolate + dTMP + NADP+ (R06613, EC 2.1.1.148). Catalysed by thymidylate synthase (FAD): SHJGH_6590.
5) dTMP <=> dTDP. ATP + dTMP <=> ADP + dTDP (R02094, EC 2.7.4.9). Catalysed by dTMP kinase: SHJGH_5232.
6) dTDP <=> dTTP. ATP + dTDP <=> ADP + dTTP (R02093, EC 2.7.4.6). Catalysed by nucleoside-diphosphate kinase: SHJGH_3869.

[Adenine ribonucleotide degradation, AMP => Urate (module M00958, complete in this genome)]
1) AMP <=> IMP. Reaction R00181. No gene is listed for this step.
2) IMP <=> Inosine. IMP + H2O <=> Inosine + Orthophosphate (R01126, EC 3.1.3.5). Catalysed by 5'-nucleotidase: SHJGH_4694; 5'-nucleotidase: SHJGH_4100.
3) From the substrate of step 1: AMP <=> Adenosine. AMP + H2O <=> Adenosine + Orthophosphate (R00183, EC 3.1.3.5). Catalysed by 5'-nucleotidase: SHJGH_4694; 5'-nucleotidase: SHJGH_4100.
4) Adenosine <=> Inosine. Adenosine + H2O <=> Inosine + Ammonia (R01560, EC 3.5.4.4). Catalysed by adenosine deaminase: SHJGH_1757, SHJGH_1934, SHJGH_5534, SHJGH_5777; purine-nucleoside/S-methyl-5'-thioadenosine phosphorylase / adenosine deaminase: SHJGH_3326.
5) Inosine <=> Hypoxanthine. Inosine + Orthophosphate <=> Hypoxanthine + alpha-D-Ribose 1-phosphate (R01863, EC 2.4.2.1). Catalysed by purine-nucleoside phosphorylase: SHJGH_5793; purine-nucleoside/S-methyl-5'-thioadenosine phosphorylase / adenosine deaminase: SHJGH_3326.
6) Hypoxanthine <=> Xanthine. Hypoxanthine + NAD+ + H2O <=> Xanthine + NADH + H+ (R01768, EC 1.17.1.4). Catalysed by xanthine dehydrogenase YagR molybdenum-binding subunit: SHJGH_0508, SHJGH_7535; xanthine dehydrogenase YagS FAD-binding subunit: SHJGH_0509, SHJGH_7534; xanthine dehydrogenase YagT iron-sulfur-binding subunit: SHJGH_0510, SHJGH_7533.
7) Xanthine <=> Urate. Reaction R02103 (SHJGH_0508, SHJGH_7535, SHJGH_0509, SHJGH_7534, SHJGH_0510, SHJGH_7533), as in step 1 of module M00546.

[Menaquinone biosynthesis, futalosine pathway (module M00930, complete in this genome)]
1) Chorismate <=> 3-[(1-Carboxyvinyl)oxy]benzoate. Chorismate <=> 3-[(1-Carboxyvinyl)oxy]benzoate + H2O (R10666, EC 4.2.1.151). Catalysed by chorismate dehydratase: SHJGH_5451.
2) 3-[(1-Carboxyvinyl)oxy]benzoate <=> 6-Amino-6-deoxyfutalosine. S-Adenosyl-L-methionine + 3-[(1-Carboxyvinyl)oxy]benzoate + H2O <=> 6-Amino-6-deoxyfutalosine + L-Methionine + HCO3- (R10667, EC 2.5.1.120). Catalysed by aminodeoxyfutalosine synthase: SHJGH_5434.
3) 6-Amino-6-deoxyfutalosine <=> Futalosine. 6-Amino-6-deoxyfutalosine + H2O <=> Futalosine + Ammonia (R10695, EC 3.5.4.40). Catalysed by aminodeoxyfutalosine deaminase: SHJGH_6520.
4) Futalosine <=> Dehypoxanthine futalosine. Futalosine + H2O <=> Dehypoxanthine futalosine + Hypoxanthine (R08587, EC 3.2.2.26). Catalysed by futalosine hydrolase: SHJGH_4562.
5) Dehypoxanthine futalosine <=> Cyclic dehypoxanthine futalosine. Dehypoxanthine futalosine + S-Adenosyl-L-methionine <=> Cyclic dehypoxanthine futalosine + 5'-Deoxyadenosine + L-Methionine (R08588, EC 1.21.98.1). Catalysed by cyclic dehypoxanthinyl futalosine synthase: SHJGH_5453.
6) Cyclic dehypoxanthine futalosine <=> 1,4-Dihydroxy-6-naphthoate. Cyclic dehypoxanthine futalosine <=> 1,4-Dihydroxy-6-naphthoate + Glycerone (R08589, EC 4.1.99.29). Catalysed by 5,8-dihydroxy-2-naphthoate synthase: SHJGH_4563.

[Ornithine-ammonia cycle (module M00978, complete in this genome)]
1) Ammonia <=> L-Glutamine. ATP + L-Glutamate + Ammonia <=> ADP + Orthophosphate + L-Glutamine (R00253, EC 6.3.1.2). Catalysed by glutamine synthetase: SHJGH_1554, SHJGH_2814, SHJGH_3452, SHJGH_3467, SHJGH_3495, SHJGH_7447.
2) L-Glutamine <=> Carbamoyl phosphate. 2 ATP + L-Glutamine + HCO3- + H2O <=> 2 ADP + Orthophosphate + L-Glutamate + Carbamoyl phosphate (R00575, EC 6.3.5.5). Catalysed by carbamoyl-phosphate synthase large subunit: SHJGH_2672; carbamoyl-phosphate synthase small subunit: SHJGH_2673.
3) Carbamoyl phosphate <=> L-Citrulline. Carbamoyl phosphate + L-Ornithine <=> Orthophosphate + L-Citrulline (R01398, EC 2.1.3.3). Catalysed by ornithine carbamoyltransferase: SHJGH_1326, SHJGH_6798.
4) L-Citrulline <=> N-(L-Arginino)succinate. ATP + L-Citrulline + L-Aspartate <=> AMP + Diphosphate + N-(L-Arginino)succinate (R01954, EC 6.3.4.5). Catalysed by argininosuccinate synthase: SHJGH_2760.
5) N-(L-Arginino)succinate <=> L-Arginine. N-(L-Arginino)succinate <=> Fumarate + L-Arginine (R01086, EC 4.3.2.1). Catalysed by argininosuccinate lyase: SHJGH_0436, SHJGH_2759.
6) L-Arginine <=> CO2 + Ammonia. L-Arginine + 2 H2O <=> L-Ornithine + CO2 + 2 Ammonia (R13308, EC 3.5.3.27). Catalysed by arginine dihydrolase: SHJGH_2421, SHJGH_5935.

[Ornithine biosynthesis, glutamate => ornithine (module M00028, complete in this genome)]
1) L-Glutamate <=> N-Acetyl-L-glutamate. Acetyl-CoA + L-Glutamate <=> CoA + N-Acetyl-L-glutamate (R00259, EC 2.3.1.1). Catalysed by amino-acid N-acetyltransferase: SHJGH_5325; glutamate N-acetyltransferase / amino-acid N-acetyltransferase: SHJGH_2776; N-acetylglutamate synthase: SHJGH_5995.
2) N-Acetyl-L-glutamate <=> N-Acetyl-L-glutamate 5-phosphate. ATP + N-Acetyl-L-glutamate <=> ADP + N-Acetyl-L-glutamate 5-phosphate (R02649, EC 2.7.2.8). Catalysed by acetylglutamate kinase: SHJGH_2775.
3) N-Acetyl-L-glutamate 5-phosphate <=> N-Acetyl-L-glutamate 5-semialdehyde. N-Acetyl-L-glutamate 5-semialdehyde + Orthophosphate + NADP+ <=> N-Acetyl-L-glutamate 5-phosphate + NADPH + H+ (R03443, EC 1.2.1.38). Catalysed by N-acetyl-gamma-glutamyl-phosphate reductase: SHJGH_2777.
4) N-Acetyl-L-glutamate 5-semialdehyde <=> N-Acetylornithine. N-Acetylornithine + 2-Oxoglutarate <=> N-Acetyl-L-glutamate 5-semialdehyde + L-Glutamate (R02283, EC 2.6.1.11). Catalysed by acetylornithine/N-succinyldiaminopimelate aminotransferase: SHJGH_2774.
5) N-Acetylornithine <=> L-Ornithine. N-Acetylornithine + L-Glutamate <=> L-Ornithine + N-Acetyl-L-glutamate (R02282, EC 2.3.1.35). Catalysed by glutamate N-acetyltransferase / amino-acid N-acetyltransferase: SHJGH_2776.

[Guanine ribonucleotide biosynthesis, IMP => GDP,GTP (module M00050, complete in this genome)]
1) IMP <=> Xanthosine 5'-phosphate. IMP + NAD+ + H2O <=> Xanthosine 5'-phosphate + NADH + H+ (R01130, EC 1.1.1.205). Catalysed by IMP dehydrogenase: SHJGH_5629, SHJGH_5630.
2) Xanthosine 5'-phosphate <=> GMP. ATP + Xanthosine 5'-phosphate + Ammonia <=> AMP + Diphosphate + GMP (R01230, EC 6.3.5.2). Catalysed by GMP synthase (glutamine-hydrolysing): SHJGH_5644. Alternatively: ATP + Xanthosine 5'-phosphate + L-Glutamine + H2O <=> AMP + Diphosphate + GMP + L-Glutamate (R01231, EC 6.3.5.2). Catalysed by GMP synthase (glutamine-hydrolysing): SHJGH_5644.
